Reactions with no subsystem in an organism or community that the file does not name (part 1 of 3)
Subsystem of Sporosarcina_sp_MAG_02_testmultiplegenomes (TheMEMOLab/SalmonMicrobialGenomeAtlas_SMGA), a genome-scale metabolic model of an organism or community that the file does not name. It holds 268 reactions and 222 genes.

1. Ferrocytochrome c oxygen oxidoreductase, EC 1.7.2.1, 1.9.3.1
   4 H+ + O2 + 4 Ferrocytochrome c-553 -> 2 H2O + 4 Ferricytochrome c-553  (cytosol)
   Genes: (Sporosarcina_sp._MAG_02__testmultiplegenomes.RAST.CDS.2946 or Sporosarcina_sp._MAG_02__testmultiplegenomes.RAST.CDS.1263) or (Sporosarcina_sp._MAG_02__testmultiplegenomes.RAST.CDS.2948 or Sporosarcina_sp._MAG_02__testmultiplegenomes.RAST.CDS.1265) or Sporosarcina_sp._MAG_02__testmultiplegenomes.RAST.CDS.2949 or (Sporosarcina_sp._MAG_02__testmultiplegenomes.RAST.CDS.1264 or Sporosarcina_sp._MAG_02__testmultiplegenomes.RAST.CDS.2947)

2. NADH hydrogen peroxide oxidoreductase, EC 1.11.1.1
   H+ + Hydrogen peroxide + NADH -> 2 H2O + NAD+  (cytosol)
   Genes: Sporosarcina_sp._MAG_02__testmultiplegenomes.RAST.CDS.1004 or Sporosarcina_sp._MAG_02__testmultiplegenomes.RAST.CDS.1005

3. Adenosine 3 5 bisphosphate 3 phosphohydrolase, EC 3.1.3.7
   H2O + Adenosine 3',5'-bisphosphate -> Phosphate + AMP  (cytosol)
   Genes: unknown gene

4. S Malate oxygen oxidoreductase, EC 1.1.3.3
   O2 + L-Malate -> Hydrogen peroxide + Oxaloacetate  (cytosol)
   Genes: Sporosarcina_sp._MAG_02__testmultiplegenomes.RAST.CDS.1414

5. ATP D fructose 6 phosphotransferase, EC 2.7.1.1, 2.7.1.4
   ATP + D-Fructose -> H+ + ADP + D-Fructose 6-phosphate  (cytosol)
   Genes: Sporosarcina_sp._MAG_02__testmultiplegenomes.RAST.CDS.2966

6. D glucose 6 phosphate aldose ketose isomerase, EC 5.3.1.9
   D-Glucose 6-phosphate -> D-Fructose 6-phosphate  (cytosol)
   Genes: unknown gene

7. Dihydrolipoamide NAD plus oxidoreductase, EC 1.8.1.4
   NAD+ + Dihydrolipoamide <-> H+ + NADH + Lipoamide  (cytosol)
   Genes: (Sporosarcina_sp._MAG_02__testmultiplegenomes.RAST.CDS.2689 or Sporosarcina_sp._MAG_02__testmultiplegenomes.RAST.CDS.2424) or Sporosarcina_sp._MAG_02__testmultiplegenomes.RAST.CDS.1452

8. 3 Hydroxy 2 methylpropanoate NAD plus oxidoreductase, EC 1.1.1.31
   NAD+ + 3-Hydroxy-2-methylpropanoate <-> H+ + NADH + 2-Methyl-3-oxopropanoate  (cytosol)
   Genes: Sporosarcina_sp._MAG_02__testmultiplegenomes.RAST.CDS.1478

9. Nomega Nomega dimethyl L arginine dimethylamidohydrolase, EC 3.5.3.18
   H2O + dmlarg -> L-Citrulline + Dimethylamine  (cytosol)
   Genes: Sporosarcina_sp._MAG_02__testmultiplegenomes.RAST.CDS.2343

10. 2 Methylpropanoyl CoA oxygen 2 3 oxidoreductase, EC 1.3.99.2
   O2 + 2 Isobutyryl-CoA -> 2 H2O + 2 2-Methylprop-2-enoyl-CoA  (cytosol)
   Genes: Sporosarcina_sp._MAG_02__testmultiplegenomes.RAST.CDS.2155 or Sporosarcina_sp._MAG_02__testmultiplegenomes.RAST.CDS.2942

11. S 2 methylbutanoyl CoA oxygen 2 3 oxidoreductase, EC 1.3.99.2
   O2 + 2 2-Methylbutanoyl-CoA -> 2 H2O + 2 Trans-2-Methylbut-2-enoyl-CoA  (cytosol)
   Genes: Sporosarcina_sp._MAG_02__testmultiplegenomes.RAST.CDS.2155 or Sporosarcina_sp._MAG_02__testmultiplegenomes.RAST.CDS.2942

12. O Succinylbenzoyl CoA 1 4 dihydroxy 2 naphthoate lyase, EC 4.1.3.36
   O-Succinylbenzoyl-CoA -> CoA + 1,4-Dihydroxy-2-naphthoate  (cytosol)
   Genes: Sporosarcina_sp._MAG_02__testmultiplegenomes.RAST.CDS.2670 or Sporosarcina_sp._MAG_02__testmultiplegenomes.RAST.CDS.2412

13. S 2 Aceto 2 hydroxybutanoate pyruvate lyase carboxylating, EC 2.2.1.6
   Hydroxy ethyl Thiamin diphosphate + 2-Oxobutanoate <-> Thiamine diphosphate + (S)-2-Aceto-2-hydroxybutanoate  (cytosol)
   Genes: Sporosarcina_sp._MAG_02__testmultiplegenomes.RAST.CDS.1149 and Sporosarcina_sp._MAG_02__testmultiplegenomes.RAST.CDS.1150

14. GramNegativeBiomass auto biomass
   40.1102 ATP + 35.5403 H2O + 0.00280616 Thiamine diphosphate + 0.00280616 Riboflavin + 0.00280616 NAD+ + 0.00280616 Fe2+ + 0.00280616 Iron (Fe3+) + 0.00280616 NADP+ + 0.219088 L-Glutamate + 0.219088 L-Glutamine + 0.00280616 CoA + 0.0908319 UTP + 0.00280616 FMN + 0.00280616 FAD + 0.00280616 Pyridoxal 5'-phosphate + 0.127801 L-Methionine + 0.00280616 S-Adenosyl-L-methionine + 0.179456 L-Serine + 0.00280616 Protoheme + 0.135407 GTP + 0.200831 L-Aspartate + 0.50987 Glycine + 0.427934 L-Alanine + 0.00280616 UDP-N-acetyl-D-glucosamine + 0.285438 L-Lysine + 0.00280616 Reduced glutathione + 0.0841036 CTP + 0.00280616 Sulfate + 0.246697 L-Arginine + 0.184355 L-Proline + 0.0472019 L-Tryptophan + 0.154519 L-Phenylalanine + 0.120677 L-Tyrosine + 0.211073 L-Threonine + 0.0761465 L-Cysteine + 0.00280616 5,6,7,8-Tetrahydrofolate + 0.00280616 10-Formyltetrahydrofolate + 0.00280616 5-Methyltetrahydrofolate + 0.00280616 Biotin + 0.375389 L-Leucine + 0.0163733 DATP + 0.00280616 Putrescine + 0.0792636 L-Histidine + 0.352233 L-Valine + 0.00280616 Adenosylcobalamin + 0.0156684 DGTP + 0.00280616 Spermidine + 0.0163733 DTTP + 0.241799 L-Isoleucine + 0.0156684 DCTP + 0.00280616 Siroheme + 0.0250106 Undecaprenyl diphosphate + 0.00280616 Co2+ + 0.00280616 Manganese + 0.00280616 Zinc + 0.00280616 Potassium + 0.00280616 ACP + 0.200831 L-Asparagine + 0.00280616 Calcium + 0.00280616 Copper + 0.00280616 Chloride + 0.00280616 Menaquinone 8 + 0.00280616 2-Demethylmenaquinone 8 + 0.00280616 Ubiquinone-8 + 0.0250106 Core oligosaccharide lipid A + 0.00280616 Magnesium + 0.0311453 Phosphatidylglycerol (dioctadecanoyl, n-C18:0) + 0.0311453 Phosphatidylethanolamine (dioctadecanoyl, n-C18:0) + 0.0250106 PGP + 0.0311453 Cardiolipin (tetraoctadecanoyl, n-C18:0) + proteinsynth + dnarep + rnatrans -> 40 H+ + 40 ADP + 39.9972 Phosphate + Biomass: total + 0.484601 Diphosphate + 0.00280616 5,6-Dimethylbenzimidazole + 0.00280616 Cobinamide + 0.00280616 Apoprotein + 0.0250106 PGPm1  (cytosol)

15. Peptidoglycan subunit synthesis
   Undecaprenyl-diphospho-N-acetylmuramoyl-(N-acetylglucosamine)-L-ala-D-glu-meso-2,6-diaminopimeloyl-D-ala-D-ala + PGPm1 <-> Undecaprenyl diphosphate + PGP  (cytosol)
   Genes: Sporosarcina_sp._MAG_02__testmultiplegenomes.RAST.CDS.2951 or Sporosarcina_sp._MAG_02__testmultiplegenomes.RAST.CDS.160 or Sporosarcina_sp._MAG_02__testmultiplegenomes.RAST.CDS.308 or Sporosarcina_sp._MAG_02__testmultiplegenomes.RAST.CDS.144

16. ATP L selenomethione S adenosyltransferase, EC 2.5.1.6
   ATP + H2O + Selenomethionine -> H+ + Phosphate + Diphosphate + Se-Adenosylselenomethionine  (cytosol)
   Genes: Sporosarcina_sp._MAG_02__testmultiplegenomes.RAST.CDS.344 or Sporosarcina_sp._MAG_02__testmultiplegenomes.RAST.CDS.304

17. Undecaprenyl diphospho N acetylmuramoyl N acetylglucosamine, EC 6.3.1.2
   ATP + Ammonium + Undecaprenyl-diphospho-N-acetylmuramoyl-(N-acetylglucosamine)-L-alanyl-D-glutamyl-L-lysyl-D-alanyl-D-alanine -> H+ + ADP + Phosphate + Undecaprenyl-diphospho-N-acetylmuramoyl-(N-acetylglucosamine)-L-alanyl-D-glutaminyl-L-lysyl-D-alanyl-D-alanine  (cytosol)
   Genes: Sporosarcina_sp._MAG_02__testmultiplegenomes.RAST.CDS.1008

18. Undecaprenyl diphospho N acetylmuramoyl N acetylglucosamine, EC 6.3.1.2
   ATP + Ammonium + Undecaprenyl-diphospho-N-acetylmuramoyl-(N-acetylglucosamine)-L-ala-D-glu-meso-2,6-diaminopimeloyl-D-ala-D-ala -> H+ + ADP + Phosphate + Undecaprenyl-diphospho-N-acetylmuramoyl-(N-acetylglucosamine)-L-alanyl-D-glutaminyl-meso-2,6-diaminopimeloyl-D-alanyl-D-alanine  (cytosol)
   Genes: Sporosarcina_sp._MAG_02__testmultiplegenomes.RAST.CDS.1008

19. R05613, EC 2.5.1.-, 2.5.1.33
   Isopentenyl diphosphate + All trans Pentaprenyl diphosphate -> H+ + Diphosphate + All trans Hexaprenyl diphosphate  (cytosol)
   Genes: Sporosarcina_sp._MAG_02__testmultiplegenomes.RAST.CDS.1639

20. R05612, EC 2.5.1.-, 2.5.1.30
   Isopentenyl diphosphate + All trans Hexaprenyl diphosphate -> H+ + Diphosphate + All-trans-Heptaprenyl diphosphate  (cytosol)
   Genes: Sporosarcina_sp._MAG_02__testmultiplegenomes.RAST.CDS.1639

21. R05611, EC 2.5.1.-
   Isopentenyl diphosphate + All-trans-Heptaprenyl diphosphate -> H+ + Diphosphate + All-trans-Octaprenyl diphosphate  (cytosol)
   Genes: unknown gene

22. nitric oxide NADPH2 oxygen oxidoreductase, EC 1.14.12.17
   2 O2 + NADH + 2 Nitric oxide -> H+ + NAD+ + 2 Nitrate  (cytosol)
   Genes: Sporosarcina_sp._MAG_02__testmultiplegenomes.RAST.CDS.2578

23. nitric oxide NADPH2 oxygen oxidoreductase, EC 1.14.12.17
   2 O2 + NADPH + 2 Nitric oxide -> H+ + NADP+ + 2 Nitrate  (cytosol)
   Genes: Sporosarcina_sp._MAG_02__testmultiplegenomes.RAST.CDS.2578

24. R06063
   H2O + 5-Hydroxyisourate -> H+ + CO2 + alltn_R  (cytosol)
   Genes: unknown gene

25. R06064
   H2O + 5-Hydroxyisourate -> H+ + CO2 + Allantoin  (cytosol)
   Genes: unknown gene

26. FACOAL140ISO, EC 6.2.1.3
   ATP + CoA + Fatty acid (Iso-C14:0) -> Diphosphate + AMP + itdcoa  (cytosol)
   Genes: Sporosarcina_sp._MAG_02__testmultiplegenomes.RAST.CDS.720 or Sporosarcina_sp._MAG_02__testmultiplegenomes.RAST.CDS.962 or Sporosarcina_sp._MAG_02__testmultiplegenomes.RAST.CDS.2678 or Sporosarcina_sp._MAG_02__testmultiplegenomes.RAST.CDS.2995 or Sporosarcina_sp._MAG_02__testmultiplegenomes.RAST.CDS.198 or Sporosarcina_sp._MAG_02__testmultiplegenomes.RAST.CDS.2975 or Sporosarcina_sp._MAG_02__testmultiplegenomes.RAST.CDS.2221 or Sporosarcina_sp._MAG_02__testmultiplegenomes.RAST.CDS.479

27. FACOAL150anteiso, EC 6.2.1.3
   ATP + CoA + Fatty acid (Anteiso-C15:0) -> Diphosphate + AMP + aipdcoa  (cytosol)
   Genes: Sporosarcina_sp._MAG_02__testmultiplegenomes.RAST.CDS.962 or Sporosarcina_sp._MAG_02__testmultiplegenomes.RAST.CDS.720 or Sporosarcina_sp._MAG_02__testmultiplegenomes.RAST.CDS.479 or Sporosarcina_sp._MAG_02__testmultiplegenomes.RAST.CDS.2221 or Sporosarcina_sp._MAG_02__testmultiplegenomes.RAST.CDS.2995 or Sporosarcina_sp._MAG_02__testmultiplegenomes.RAST.CDS.2678 or Sporosarcina_sp._MAG_02__testmultiplegenomes.RAST.CDS.2975 or Sporosarcina_sp._MAG_02__testmultiplegenomes.RAST.CDS.198

28. FACOAL150ISO, EC 6.2.1.3
   ATP + CoA + Fatty acid (Iso-C15:0) -> Diphosphate + AMP + ipdcoa  (cytosol)
   Genes: Sporosarcina_sp._MAG_02__testmultiplegenomes.RAST.CDS.720 or Sporosarcina_sp._MAG_02__testmultiplegenomes.RAST.CDS.962 or Sporosarcina_sp._MAG_02__testmultiplegenomes.RAST.CDS.2995 or Sporosarcina_sp._MAG_02__testmultiplegenomes.RAST.CDS.2678 or Sporosarcina_sp._MAG_02__testmultiplegenomes.RAST.CDS.2975 or Sporosarcina_sp._MAG_02__testmultiplegenomes.RAST.CDS.198 or Sporosarcina_sp._MAG_02__testmultiplegenomes.RAST.CDS.479 or Sporosarcina_sp._MAG_02__testmultiplegenomes.RAST.CDS.2221

29. FACOAL160ISO, EC 6.2.1.3
   ATP + CoA + Fatty acid (iso-C16:0) -> Diphosphate + AMP + ihdcoa  (cytosol)
   Genes: Sporosarcina_sp._MAG_02__testmultiplegenomes.RAST.CDS.2221 or Sporosarcina_sp._MAG_02__testmultiplegenomes.RAST.CDS.479 or Sporosarcina_sp._MAG_02__testmultiplegenomes.RAST.CDS.198 or Sporosarcina_sp._MAG_02__testmultiplegenomes.RAST.CDS.2975 or Sporosarcina_sp._MAG_02__testmultiplegenomes.RAST.CDS.2678 or Sporosarcina_sp._MAG_02__testmultiplegenomes.RAST.CDS.2995 or Sporosarcina_sp._MAG_02__testmultiplegenomes.RAST.CDS.962 or Sporosarcina_sp._MAG_02__testmultiplegenomes.RAST.CDS.720

30. FACOAL170anteiso, EC 6.2.1.3
   ATP + CoA + Fatty acid (Anteiso-C17:0) -> Diphosphate + AMP + aihpdcoa  (cytosol)
   Genes: Sporosarcina_sp._MAG_02__testmultiplegenomes.RAST.CDS.962 or Sporosarcina_sp._MAG_02__testmultiplegenomes.RAST.CDS.720 or Sporosarcina_sp._MAG_02__testmultiplegenomes.RAST.CDS.2221 or Sporosarcina_sp._MAG_02__testmultiplegenomes.RAST.CDS.479 or Sporosarcina_sp._MAG_02__testmultiplegenomes.RAST.CDS.198 or Sporosarcina_sp._MAG_02__testmultiplegenomes.RAST.CDS.2975 or Sporosarcina_sp._MAG_02__testmultiplegenomes.RAST.CDS.2678 or Sporosarcina_sp._MAG_02__testmultiplegenomes.RAST.CDS.2995

31. FACOAL170ISO, EC 6.2.1.3
   ATP + CoA + Fatty acid (Iso-C17:0) -> Diphosphate + AMP + ihpdcoa  (cytosol)
   Genes: Sporosarcina_sp._MAG_02__testmultiplegenomes.RAST.CDS.479 or Sporosarcina_sp._MAG_02__testmultiplegenomes.RAST.CDS.2221 or Sporosarcina_sp._MAG_02__testmultiplegenomes.RAST.CDS.2975 or Sporosarcina_sp._MAG_02__testmultiplegenomes.RAST.CDS.198 or Sporosarcina_sp._MAG_02__testmultiplegenomes.RAST.CDS.2995 or Sporosarcina_sp._MAG_02__testmultiplegenomes.RAST.CDS.2678 or Sporosarcina_sp._MAG_02__testmultiplegenomes.RAST.CDS.962 or Sporosarcina_sp._MAG_02__testmultiplegenomes.RAST.CDS.720

32. 2C methyl D erythritol 2 4 cyclodiphosphate dehydratase
   H+ + NADH + 2-C-methyl-D-erythritol 2,4-cyclodiphosphate -> H2O + NAD+ + 1-hydroxy-2-methyl-2-(E)-butenyl 4-diphosphate  (cytosol)
   Genes: unknown gene

33. 4 methyl 3 hydroxy hexanoyl ACP hydro lyase, EC 4.2.1.0
   4-methyl-3-hydroxy-hexanoyl-ACP <-> H2O + 4mthex2eACP  (cytosol)
   Genes: Sporosarcina_sp._MAG_02__testmultiplegenomes.RAST.CDS.1113

34. 4 methyl trans hex 2 enoyl ACP NAD plus oxidoreductase A specific, EC 1.3.1.0
   H+ + NADH + 4mthex2eACP -> NAD+ + 4mhexACP  (cytosol)
   Genes: Sporosarcina_sp._MAG_02__testmultiplegenomes.RAST.CDS.205

35. 10 methyl 3 hydroxy dodecanoyl ACP hydro lyase, EC 4.2.1.0
   10m3hddcaACP <-> H2O + 10mtddec2eACP  (cytosol)
   Genes: Sporosarcina_sp._MAG_02__testmultiplegenomes.RAST.CDS.1113

36. 10 methyl trans dodec 2 enoyl ACP NAD plus oxidoreductase A specific, EC 1.3.1.0
   H+ + NADH + 10mtddec2eACP -> NAD+ + 10mddcaACP  (cytosol)
   Genes: Sporosarcina_sp._MAG_02__testmultiplegenomes.RAST.CDS.205

37. 14 methyl 3 hydroxy hexa decanoyl ACP hydro lyase, EC 4.2.1.0
   14m3hpalmACP <-> H2O + 14mtpalm2eACP  (cytosol)
   Genes: Sporosarcina_sp._MAG_02__testmultiplegenomes.RAST.CDS.1113

38. 14 methyl trans hexa dec 2 enoyl ACP NAD plus oxidoreductase A specific, EC 1.3.1.0
   H+ + NADH + 14mtpalm2eACP -> NAD+ + 14mpalmACP  (cytosol)
   Genes: Sporosarcina_sp._MAG_02__testmultiplegenomes.RAST.CDS.205

39. 5 methyl 3 hydroxy hexanoyl ACP hydro lyase, EC 4.2.1.0
   5m3hhexACP <-> H2O + 5mthex2eACP  (cytosol)
   Genes: Sporosarcina_sp._MAG_02__testmultiplegenomes.RAST.CDS.1113

40. 5 methyl trans hex 2 enoyl ACP NAD plus oxidoreductase A specific, EC 1.3.1.0
   H+ + NADH + 5mthex2eACP -> NAD+ + 5mhexACP  (cytosol)
   Genes: Sporosarcina_sp._MAG_02__testmultiplegenomes.RAST.CDS.205

41. 7 methyl 3 hydroxy octanoyl ACP hydro lyase, EC 4.2.1.0
   7m3hocACP <-> H2O + 7mtoct2eACP  (cytosol)
   Genes: Sporosarcina_sp._MAG_02__testmultiplegenomes.RAST.CDS.1113

42. 7 methyl trans oct 2 enoyl ACP NAD plus oxidoreductase A specific, EC 1.3.1.0
   H+ + NADH + 7mtoct2eACP -> NAD+ + 7mocACP  (cytosol)
   Genes: Sporosarcina_sp._MAG_02__testmultiplegenomes.RAST.CDS.205

43. 11 methyl 3 hydroxy dodecanoyl ACP hydro lyase, EC 4.2.1.0
   11m3hddcaACP <-> H2O + 11mtddec2eACP  (cytosol)
   Genes: Sporosarcina_sp._MAG_02__testmultiplegenomes.RAST.CDS.1113

44. 11 methyl trans dodec 2 enoyl ACP NAD plus oxidoreductase A specific, EC 1.3.1.0
   H+ + NADH + 11mtddec2eACP -> NAD+ + 11mddcaACP  (cytosol)
   Genes: Sporosarcina_sp._MAG_02__testmultiplegenomes.RAST.CDS.205

45. 15 methyl 3 hydroxy hexa decanoyl ACP hydro lyase, EC 4.2.1.0
   15m3hpalmACP <-> H2O + 15mtpalm2eACP  (cytosol)
   Genes: Sporosarcina_sp._MAG_02__testmultiplegenomes.RAST.CDS.1113

46. 15 methyl trans hexa dec 2 enoyl ACP NAD plus oxidoreductase A specific, EC 1.3.1.0
   H+ + NADH + 15mtpalm2eACP -> NAD+ + 15mpalmACP  (cytosol)
   Genes: Sporosarcina_sp._MAG_02__testmultiplegenomes.RAST.CDS.205

47. 6 methyl trans oct 2 enoyl ACP NAD plus oxidoreductase A specific, EC 1.3.1.0
   H+ + NADH + 6mtoct2eACP -> NAD+ + 6mocACP  (cytosol)
   Genes: Sporosarcina_sp._MAG_02__testmultiplegenomes.RAST.CDS.205

48. 8 methyl trans dec 2 enoyl ACP NAD plus oxidoreductase A specific, EC 1.3.1.0
   H+ + NADH + 8mtdec2eACP -> NAD+ + 8mdcaACP  (cytosol)
   Genes: Sporosarcina_sp._MAG_02__testmultiplegenomes.RAST.CDS.205

49. 12 methyl trans tetra dec 2 enoyl ACP NAD plus oxidoreductase A specific, EC 1.3.1.0
   H+ + NADH + 12mtmrs2eACP -> NAD+ + 12mmyrsACP  (cytosol)
   Genes: Sporosarcina_sp._MAG_02__testmultiplegenomes.RAST.CDS.205

50. 9 methyl trans dec 2 enoyl ACP NAD plus oxidoreductase A specific, EC 1.3.1.0
   H+ + NADH + 9mtdec2eACP -> NAD+ + 9mdcaACP  (cytosol)
   Genes: Sporosarcina_sp._MAG_02__testmultiplegenomes.RAST.CDS.205

51. 13 methyl trans tetra dec 2 enoyl ACP NAD plus oxidoreductase A specific, EC 1.3.1.0
   H+ + NADH + 13mtmrs2eACP -> NAD+ + 13mmyrsACP  (cytosol)
   Genes: Sporosarcina_sp._MAG_02__testmultiplegenomes.RAST.CDS.205

52. 4 methyl trans pent 2 enoyl ACP NAD plus oxidoreductase A specific, EC 1.3.1.0
   H+ + NADH + 4mtpent2eACP -> NAD+ + 4mpentACP  (cytosol)
   Genes: Sporosarcina_sp._MAG_02__testmultiplegenomes.RAST.CDS.205

53. 6 methyl trans hept 2 enoyl ACP NAD plus oxidoreductase A specific, EC 1.3.1.0
   H+ + NADH + 6mthept2eACP -> NAD+ + 6mheptACP  (cytosol)
   Genes: Sporosarcina_sp._MAG_02__testmultiplegenomes.RAST.CDS.205

54. 8 methyl trans non 2 enoyl ACP NAD plus oxidoreductase A specific, EC 1.3.1.0
   H+ + NADH + 8mtnon2eACP -> NAD+ + 8mnonACP  (cytosol)
   Genes: Sporosarcina_sp._MAG_02__testmultiplegenomes.RAST.CDS.205

55. 10 methyl trans undec 2 enoyl ACP NAD plus oxidoreductase A specific, EC 1.3.1.0
   H+ + NADH + 10mtundec2eACP -> NAD+ + 10mundecACP  (cytosol)
   Genes: Sporosarcina_sp._MAG_02__testmultiplegenomes.RAST.CDS.205

56. 12 methyl trans tridec 2 enoyl ACP NAD plus oxidoreductase A specific, EC 1.3.1.0
   H+ + NADH + 12mttritec2eACP -> NAD+ + 12mtridecACP  (cytosol)
   Genes: Sporosarcina_sp._MAG_02__testmultiplegenomes.RAST.CDS.205

57. 14 methyl trans pentadec 2 enoyl ACP NAD plus oxidoreductase A specific, EC 1.3.1.0
   H+ + NADH + 14mtpentdec2eACP -> NAD+ + 14mpentdecACP  (cytosol)
   Genes: Sporosarcina_sp._MAG_02__testmultiplegenomes.RAST.CDS.205

58. Acyl carrier protein acetyltransferase
   CoA + Myristoyl-ACP (n-C14:0ACP) <-> Tetradecanoyl-CoA (n-C14:0CoA) + ACP  (cytosol)
   Genes: Sporosarcina_sp._MAG_02__testmultiplegenomes.RAST.CDS.1014

59. stearyl ACP acyl carrier protein transferase, EC 2.3.1.3
   H+ + CoA + Octadecanoyl-ACP (n-C18:0ACP) <-> ACP + Stearoyl-CoA (n-C18:0CoA)  (cytosol)
   Genes: Sporosarcina_sp._MAG_02__testmultiplegenomes.RAST.CDS.1014

60. acyl acyl carrier protein synthetase n C14 1, EC 6.2.1.20
   ATP + ACP + Tetradecenoate (n-C14:1) -> 2 H+ + Diphosphate + AMP + Cis-tetradec-7-enoyl-[acyl-carrier protein] (n-C14:1)  (cytosol)
   Genes: Sporosarcina_sp._MAG_02__testmultiplegenomes.RAST.CDS.725

61. glycerol 3 phosphate acyltransferase C14 1, EC 2.3.1.15
   2 H+ + Glycerol 3-phosphate + Cis-tetradec-7-enoyl-[acyl-carrier protein] (n-C14:1) -> ACP + 1-tetradec-7-enoyl-sn-glycerol 3-phosphate  (cytosol)
   Genes: Sporosarcina_sp._MAG_02__testmultiplegenomes.RAST.CDS.725

62. Lysophospholipase L1 2 acylglycerophosphotidate n C14 1 periplasm, EC 3.1.1.5
   H2O + 1-tetradec-7-enoyl-sn-glycerol 3-phosphate -> 2 H+ + Glycerol 3-phosphate + Tetradecenoate (n-C14:1)  (cytosol)
   Genes: Sporosarcina_sp._MAG_02__testmultiplegenomes.RAST.CDS.2572 or Sporosarcina_sp._MAG_02__testmultiplegenomes.RAST.CDS.106 or Sporosarcina_sp._MAG_02__testmultiplegenomes.RAST.CDS.494

63. glycerol 3 phosphate acyltransferase C12 0, EC 2.3.1.15
   Glycerol 3-phosphate + Dodecanoyl-ACP (n-C12:0ACP) -> ACP + 1-dodecanoyl-sn-glycerol 3-phosphate  (cytosol)
   Genes: Sporosarcina_sp._MAG_02__testmultiplegenomes.RAST.CDS.725

64. Lysophospholipase L1 2 acylglycerophosphotidate n C12 0 periplasm, EC 3.1.1.5
   H2O + 1-dodecanoyl-sn-glycerol 3-phosphate <-> H+ + Glycerol 3-phosphate + Dodecanoate (n-C12:0)  (cytosol)
   Genes: Sporosarcina_sp._MAG_02__testmultiplegenomes.RAST.CDS.2572 or Sporosarcina_sp._MAG_02__testmultiplegenomes.RAST.CDS.106 or Sporosarcina_sp._MAG_02__testmultiplegenomes.RAST.CDS.494

65. laurate acyl carrier protein ligase, EC 6.2.1.20
   ATP + ACP + Dodecanoate (n-C12:0) -> H+ + Diphosphate + AMP + Dodecanoyl-ACP (n-C12:0ACP)  (cytosol)
   Genes: Sporosarcina_sp._MAG_02__testmultiplegenomes.RAST.CDS.725

66. Lysophospholipase L1 2 acylglycerophosphoethanolamine n C12 0 periplasm, EC 3.1.1.5
   H2O + 1-Acyl-sn-glycero-3-phosphoethanolamine (n-C12:0) <-> H+ + Sn-Glycero-3-phosphoethanolamine + Dodecanoate (n-C12:0)  (cytosol)
   Genes: Sporosarcina_sp._MAG_02__testmultiplegenomes.RAST.CDS.494 or Sporosarcina_sp._MAG_02__testmultiplegenomes.RAST.CDS.106 or Sporosarcina_sp._MAG_02__testmultiplegenomes.RAST.CDS.2572

67. Lysophospholipase L1 2 acylglycerophosphoglycerol n C12 0 periplasm, EC 3.1.1.5
   H2O + 1-Acyl-sn-glycero-3-phosphoglycerol (n-C12:0) <-> H+ + Dodecanoate (n-C12:0) + Glycerophosphoglycerol  (cytosol)
   Genes: Sporosarcina_sp._MAG_02__testmultiplegenomes.RAST.CDS.494 or Sporosarcina_sp._MAG_02__testmultiplegenomes.RAST.CDS.2572 or Sporosarcina_sp._MAG_02__testmultiplegenomes.RAST.CDS.106

68. Lysophospholipase L2 2 acylglycerophosphotidate n C12 0, EC 3.1.1.5
   H2O + 2-dodecanoyl-sn-glycerol 3-phosphate <-> 2 H+ + Glycerol 3-phosphate + Dodecanoate (n-C12:0)  (cytosol)
   Genes: Sporosarcina_sp._MAG_02__testmultiplegenomes.RAST.CDS.494 or Sporosarcina_sp._MAG_02__testmultiplegenomes.RAST.CDS.2572 or Sporosarcina_sp._MAG_02__testmultiplegenomes.RAST.CDS.106

69. Lysophospholipase L2 2 acylglycerophosphoethanolamine n C12 0, EC 3.1.1.5
   H2O + 2-Acyl-sn-glycero-3-phosphoethanolamine (n-C12:0) <-> H+ + Sn-Glycero-3-phosphoethanolamine + Dodecanoate (n-C12:0)  (cytosol)
   Genes: Sporosarcina_sp._MAG_02__testmultiplegenomes.RAST.CDS.106 or Sporosarcina_sp._MAG_02__testmultiplegenomes.RAST.CDS.2572 or Sporosarcina_sp._MAG_02__testmultiplegenomes.RAST.CDS.494

70. Lysophospholipase L2 2 acylglycerophosphoglycerol n C12 0, EC 3.1.1.5
   H2O + 2-Acyl-sn-glycero-3-phosphoglycerol (n-C12:0) <-> H+ + Dodecanoate (n-C12:0) + Glycerophosphoglycerol  (cytosol)
   Genes: Sporosarcina_sp._MAG_02__testmultiplegenomes.RAST.CDS.106 or Sporosarcina_sp._MAG_02__testmultiplegenomes.RAST.CDS.2572 or Sporosarcina_sp._MAG_02__testmultiplegenomes.RAST.CDS.494

71. Glycerophosphodiester phosphodiesterase, EC 3.1.4.46
   H2O + Glycerophosphoglycerol -> H+ + Glycerol 3-phosphate + Glycerol  (cytosol)
   Genes: Sporosarcina_sp._MAG_02__testmultiplegenomes.RAST.CDS.1455 or Sporosarcina_sp._MAG_02__testmultiplegenomes.RAST.CDS.2617 or Sporosarcina_sp._MAG_02__testmultiplegenomes.RAST.CDS.2043

72. glycerol 3 phosphate acyltransferase C16 0, EC 2.3.1.15
   2 H+ + Glycerol 3-phosphate + Palmitoyl-ACP (n-C16:0ACP) -> ACP + 1-hexadecanoyl-sn-glycerol 3-phosphate  (cytosol)
   Genes: Sporosarcina_sp._MAG_02__testmultiplegenomes.RAST.CDS.725

73. Lysophospholipase L1 2 acylglycerophosphotidate n C16 0 periplasm, EC 3.1.1.5
   H2O + 1-hexadecanoyl-sn-glycerol 3-phosphate <-> 2 H+ + Glycerol 3-phosphate + Hexadecanoate (n-C16:0)  (cytosol)
   Genes: Sporosarcina_sp._MAG_02__testmultiplegenomes.RAST.CDS.494 or Sporosarcina_sp._MAG_02__testmultiplegenomes.RAST.CDS.2572 or Sporosarcina_sp._MAG_02__testmultiplegenomes.RAST.CDS.106

74. glycerol 3 phosphate dehydrogenase menaquinone 8, EC 1.1.99.5
   Glycerol 3-phosphate + Menaquinone 8 -> Dihydroxyacetone phosphate + Menaquinol 8  (cytosol)
   Genes: Sporosarcina_sp._MAG_02__testmultiplegenomes.RAST.CDS.649 or Sporosarcina_sp._MAG_02__testmultiplegenomes.RAST.CDS.1238 or Sporosarcina_sp._MAG_02__testmultiplegenomes.RAST.CDS.1350

75. fumarate reductase, EC 1.3.99.1
   Fumarate + Menaquinol 8 <-> Succinate + Menaquinone 8  (cytosol)
   Genes: Sporosarcina_sp._MAG_02__testmultiplegenomes.RAST.CDS.1123 and Sporosarcina_sp._MAG_02__testmultiplegenomes.RAST.CDS.1445

76. Glycolate oxidase
   Glycolate + Menaquinone 8 -> Glyoxylate + Menaquinol 8  (cytosol)
   Genes: Sporosarcina_sp._MAG_02__testmultiplegenomes.RAST.CDS.1522

77. aldehyde dehydrogenase glyoxylate NAD
   H2O + NAD+ + Glyoxylate <-> 2 H+ + NADH + Oxalate  (cytosol)
   Genes: Sporosarcina_sp._MAG_02__testmultiplegenomes.RAST.CDS.35 or Sporosarcina_sp._MAG_02__testmultiplegenomes.RAST.CDS.834 or Sporosarcina_sp._MAG_02__testmultiplegenomes.RAST.CDS.979

78. RXN 13329c
   Ammonium + Glyoxylate -> H2O + imogly  (cytosol)
   Genes: unknown gene

79. Malate dehydrogenase menaquinone 8 as acceptor, EC 1.1.99.16
   L-Malate + Menaquinone 8 -> Oxaloacetate + Menaquinol 8  (cytosol)
   Genes: Sporosarcina_sp._MAG_02__testmultiplegenomes.RAST.CDS.1414

80. NADH dehydrogenase menaquinone 8 0 protons, EC 1.6.5.3
   H+ + NADH + Menaquinone 8 -> NAD+ + Menaquinol 8  (cytosol)
   Genes: Sporosarcina_sp._MAG_02__testmultiplegenomes.RAST.CDS.863 or Sporosarcina_sp._MAG_02__testmultiplegenomes.RAST.CDS.2818

81. R02508, EC 2.5.1.48
   H+ + Succinate + L-Cystathionine <-> L-Cysteine + O-Succinyl-L-homoserine  (cytosol)
   Genes: Sporosarcina_sp._MAG_02__testmultiplegenomes.RAST.CDS.2268

82. Gly Cys aminopeptidase, EC 3.4.11.2
   H2O + glycys <-> Glycine + L-Cysteine  (cytosol)
   Genes: Sporosarcina_sp._MAG_02__testmultiplegenomes.RAST.CDS.2077 or Sporosarcina_sp._MAG_02__testmultiplegenomes.RAST.CDS.2451 or (Sporosarcina_sp._MAG_02__testmultiplegenomes.RAST.CDS.241 or Sporosarcina_sp._MAG_02__testmultiplegenomes.RAST.CDS.866 or Sporosarcina_sp._MAG_02__testmultiplegenomes.RAST.CDS.1474)

83. methionyl aminopeptidase
   H2O + L glycinylglutamate <-> L-Glutamate + Glycine  (cytosol)
   Genes: Sporosarcina_sp._MAG_02__testmultiplegenomes.RAST.CDS.2077 or Sporosarcina_sp._MAG_02__testmultiplegenomes.RAST.CDS.2451 or (Sporosarcina_sp._MAG_02__testmultiplegenomes.RAST.CDS.241 or Sporosarcina_sp._MAG_02__testmultiplegenomes.RAST.CDS.1474 or Sporosarcina_sp._MAG_02__testmultiplegenomes.RAST.CDS.866)

84. 10 Formyltetrahydrofolate L glutamate ligase ADP forming, EC 6.3.2.12, 6.3.2.17
   ATP + L-Glutamate + 10-Formyltetrahydrofolate -> H+ + ADP + Phosphate + 10-Formyltetrahydrofolyl L-glutamate  (cytosol)
   Genes: Sporosarcina_sp._MAG_02__testmultiplegenomes.RAST.CDS.1324 and Sporosarcina_sp._MAG_02__testmultiplegenomes.RAST.CDS.1324

85. methionyl aminopeptidase
   H2O + alaglu <-> L-Glutamate + L-Alanine  (cytosol)
   Genes: Sporosarcina_sp._MAG_02__testmultiplegenomes.RAST.CDS.2077 or Sporosarcina_sp._MAG_02__testmultiplegenomes.RAST.CDS.2451 or (Sporosarcina_sp._MAG_02__testmultiplegenomes.RAST.CDS.866 or Sporosarcina_sp._MAG_02__testmultiplegenomes.RAST.CDS.1474 or Sporosarcina_sp._MAG_02__testmultiplegenomes.RAST.CDS.241)

86. RXN0 6975c, EC 3.4.13.18
   H2O + alaasp <-> L-Aspartate + L-Alanine  (cytosol)
   Genes: Sporosarcina_sp._MAG_02__testmultiplegenomes.RAST.CDS.2077 or Sporosarcina_sp._MAG_02__testmultiplegenomes.RAST.CDS.2451 or (Sporosarcina_sp._MAG_02__testmultiplegenomes.RAST.CDS.1474 or Sporosarcina_sp._MAG_02__testmultiplegenomes.RAST.CDS.866 or Sporosarcina_sp._MAG_02__testmultiplegenomes.RAST.CDS.241)

87. methionyl aminopeptidase
   H2O + H+ + metala <-> L-Methionine + L-Alanine  (cytosol)
   Genes: Sporosarcina_sp._MAG_02__testmultiplegenomes.RAST.CDS.2077 or Sporosarcina_sp._MAG_02__testmultiplegenomes.RAST.CDS.2451 or (Sporosarcina_sp._MAG_02__testmultiplegenomes.RAST.CDS.241 or Sporosarcina_sp._MAG_02__testmultiplegenomes.RAST.CDS.866 or Sporosarcina_sp._MAG_02__testmultiplegenomes.RAST.CDS.1474)

88. RXN0 6976c, EC 3.4.13.18
   H2O + alagln <-> L-Glutamine + L-Alanine  (cytosol)
   Genes: Sporosarcina_sp._MAG_02__testmultiplegenomes.RAST.CDS.2077 or Sporosarcina_sp._MAG_02__testmultiplegenomes.RAST.CDS.2451 or (Sporosarcina_sp._MAG_02__testmultiplegenomes.RAST.CDS.1474 or Sporosarcina_sp._MAG_02__testmultiplegenomes.RAST.CDS.866 or Sporosarcina_sp._MAG_02__testmultiplegenomes.RAST.CDS.241)

89. RXN0 6977c, EC 3.4.13.18
   H2O + L-alanylglycine <-> Glycine + L-Alanine  (cytosol)
   Genes: Sporosarcina_sp._MAG_02__testmultiplegenomes.RAST.CDS.2077 or Sporosarcina_sp._MAG_02__testmultiplegenomes.RAST.CDS.2451 or (Sporosarcina_sp._MAG_02__testmultiplegenomes.RAST.CDS.241 or Sporosarcina_sp._MAG_02__testmultiplegenomes.RAST.CDS.1474 or Sporosarcina_sp._MAG_02__testmultiplegenomes.RAST.CDS.866)

90. RXN0 6978c, EC 3.4.13.18
   H2O + L alaninylhistidine <-> L-Alanine + L-Histidine  (cytosol)
   Genes: Sporosarcina_sp._MAG_02__testmultiplegenomes.RAST.CDS.2077 or Sporosarcina_sp._MAG_02__testmultiplegenomes.RAST.CDS.2451 or (Sporosarcina_sp._MAG_02__testmultiplegenomes.RAST.CDS.866 or Sporosarcina_sp._MAG_02__testmultiplegenomes.RAST.CDS.1474 or Sporosarcina_sp._MAG_02__testmultiplegenomes.RAST.CDS.241)

91. methionyl aminopeptidase
   H2O + L alaninylthreonine <-> L-Alanine + L-Threonine  (cytosol)
   Genes: Sporosarcina_sp._MAG_02__testmultiplegenomes.RAST.CDS.2077 or Sporosarcina_sp._MAG_02__testmultiplegenomes.RAST.CDS.2451 or (Sporosarcina_sp._MAG_02__testmultiplegenomes.RAST.CDS.866 or Sporosarcina_sp._MAG_02__testmultiplegenomes.RAST.CDS.1474 or Sporosarcina_sp._MAG_02__testmultiplegenomes.RAST.CDS.241)

92. RXN0 6974c, EC 3.4.13.18
   H2O + L Glycinylmethionine <-> L-Methionine + Glycine  (cytosol)
   Genes: Sporosarcina_sp._MAG_02__testmultiplegenomes.RAST.CDS.2077 or Sporosarcina_sp._MAG_02__testmultiplegenomes.RAST.CDS.2451 or (Sporosarcina_sp._MAG_02__testmultiplegenomes.RAST.CDS.241 or Sporosarcina_sp._MAG_02__testmultiplegenomes.RAST.CDS.866 or Sporosarcina_sp._MAG_02__testmultiplegenomes.RAST.CDS.1474)

93. RXN0 6987c, EC 3.4.13.18
   H2O + glyasp <-> L-Aspartate + Glycine  (cytosol)
   Genes: Sporosarcina_sp._MAG_02__testmultiplegenomes.RAST.CDS.2077 or Sporosarcina_sp._MAG_02__testmultiplegenomes.RAST.CDS.2451 or (Sporosarcina_sp._MAG_02__testmultiplegenomes.RAST.CDS.241 or Sporosarcina_sp._MAG_02__testmultiplegenomes.RAST.CDS.1474 or Sporosarcina_sp._MAG_02__testmultiplegenomes.RAST.CDS.866)